46506.0 (lanl/friendlyNets): Pyrimidine metabolism
Organism: Bacteroides stercoris
55 reactions and 31 genes.
The model file names no subsystems; reactions are grouped by the subsystem or pathway that their identifiers have in BiGG, VMH, KEGG or MetaCyc, so a group may be only a fragment of its pathway.

reaction | equation | compartment | EC | gene rule | PMID
rxn00364_c0: ATP:CMP phosphotransferase | ATP + CMP + H+ ⇌ ADP + CDP | cytosol | 2.7.4.14, 2.7.4.25 | UBE42636.1 or UBE42678.1 | -
rxn00409_c0: ATP:CDP phosphotransferase | ATP + CDP → ADP + CTP | cytosol | 2.7.4.6 | - | -
rxn05235_c0: 2'-Deoxyuridine 5'-triphosphate:oxydized-thioredoxin 2'-oxidoreductase | trdrd + CTP → trdox + H2O + dCTP | cytosol | 1.17.4.2 | UBE42001.1 | -
rxn01705_c0: dCTP:cytidine 5'-phosphotransferase | dCTP + Cytidine ⇌ CMP + H+ + dCDP | cytosol | 2.7.1.48 | UBE40114.1 or UBE41277.1 | -
rxn01219_c0: ATP:dCMP phosphotransferase | dCMP + ATP + H+ ⇌ dCDP + ADP | cytosol | 2.7.4.14, 2.7.4.25 | UBE42636.1 or UBE42678.1 | -
rxn01674_c0: dCTP:uridine 5'-phosphotransferase | Uridine + dCTP ⇌ H+ + UMP + dCDP | cytosol | 2.7.1.48 | UBE40114.1 or UBE41277.1 | -
rxn01129_c0: dATP:uridine 5'-phosphotransferase | dATP + Uridine ⇌ dADP + H+ + UMP | cytosol | 2.7.1.48 | UBE40114.1 or UBE41277.1 | -
rxn00708_c0: Uridine 5'-monophosphate phosphohydrolase | H2O + UMP → Phosphate + Uridine | cytosol | 3.1.3.5 | UBE41425.1 or UBE40618.1 or UBE40617.1 or UBE42802.1 | -
rxn01516_c0: dTTP:uridine 5'-phosphotransferase | Uridine + TTP → H+ + UMP + dTDP | cytosol | 2.7.1.48 | UBE40114.1 or UBE41277.1 | -
rxn01370_c0: dGTP:uridine 5'-phosphotransferase | dGTP + Uridine ⇌ H+ + UMP + dGDP | cytosol | 2.7.1.48 | UBE40114.1 or UBE41277.1 | -
rxn00119_c0: ATP:UMP phosphotransferase | ATP + H+ + UMP ⇌ ADP + UDP | cytosol | 2.7.4.14, 2.7.4.22, 2.7.4.4 | UBE39925.1 | -
rxn01679_c0: dUTP:uridine 5'-phosphotransferase | Uridine + dUTP ⇌ H+ + UMP + dUDP | cytosol | 2.7.1.48 | UBE40114.1 or UBE41277.1 | -
rxn00715_c0: ITP:uridine 5'-phosphotransferase | ITP + Uridine ⇌ H+ + IDP + UMP | cytosol | 2.7.1.48 | UBE41277.1 | -
rxn00707_c0: ITP:cytidine 5'-phosphotransferase | ITP + Cytidine ⇌ IDP + CMP + H+ | cytosol | 2.7.1.48 | UBE41277.1 | -
rxn01706_c0: dUTP:cytidine 5'-phosphotransferase | dUTP + Cytidine ⇌ dUDP + CMP + H+ | cytosol | 2.7.1.48 | UBE40114.1 or UBE41277.1 | -
rxn01510_c0: dGTP:cytidine 5'-phosphotransferase | dGTP + Cytidine ⇌ CMP + H+ + dGDP | cytosol | 2.7.1.48 | UBE40114.1 or UBE41277.1 | -
rxn01512_c0: ATP:dTDP phosphotransferase | ATP + dTDP → ADP + TTP | cytosol | 2.7.4.6 | - | -
rxn01515_c0: dTTP:cytidine 5'-phosphotransferase | TTP + Cytidine → CMP + H+ + dTDP | cytosol | 2.7.1.48 | UBE40114.1 or UBE41277.1 | -
rxn00712_c0: UTP:uridine 5'-phosphotransferase | UTP + Uridine → UDP + H+ + UMP | cytosol | 2.7.1.48 | UBE40114.1 or UBE41277.1 | -
rxn00713_c0: GTP:uridine 5'-phosphotransferase | GTP + Uridine → GDP + H+ + UMP | cytosol | 2.7.1.48 | UBE41277.1 | -
rxn00709_c0: ATP:uridine 5'-phosphotransferase | ATP + Uridine → ADP + H+ + UMP | cytosol | 2.7.1.48 | UBE41277.1 | -
rxn01128_c0: dATP:cytidine 5'-phosphotransferase | dATP + Cytidine ⇌ CMP + H+ + dADP | cytosol | 2.7.1.48 | UBE40114.1 or UBE41277.1 | -
rxn05289_c0: NADPH:oxidized-thioredoxin oxidoreductase | NADPH + H+ + trdox ⇌ NADP + trdrd | cytosol | 1.6.4.5, 1.8.1.9 | UBE41088.1 | -
rxn05236_c0: 2'-Deoxyuridine 5'-triphosphate:oxydized-thioredoxin 2'-oxidoreductase | UTP + trdrd → H2O + dUTP + trdox | cytosol | 1.17.4.2 | UBE42001.1 | -
rxn01519_c0: dUTP nucleotidohydrolase | H2O + dUTP → PPi + 2 H+ + dUMP | cytosol | 3.6.1.19, 3.6.1.23 | UBE40473.1 | -
rxn01521_c0: 2'-Deoxyuridine 5'-monophosphate phosphohydrolase | H2O + dUMP → Phosphate + Deoxyuridine | cytosol | 3.1.3.5 | UBE42802.1 or UBE41425.1 or UBE40618.1 or UBE40617.1 or UBE42802.1 | -
rxn01518_c0: ATP:deoxyuridine 5'-phosphotransferase | ATP + Deoxyuridine → ADP + H+ + dUMP | cytosol | 2.7.1.21 | UBE39949.1 | -
rxn01520_c0: 5,10-Methylenetetrahydrofolate:dUMP C-methyltransferase | 5-10-Methylenetetrahydrofolate + dUMP → dTMP + Dihydrofolate | cytosol | 2.1.1.45 | UBE42623.1 | -
rxn01145_c0: Thymidylate 5'-phosphohydrolase | dTMP + H2O → Phosphate + Thymidine | cytosol | 3.1.3.35, 3.1.3.5 | UBE41425.1 or UBE40618.1 or UBE40617.1 or UBE42802.1 | -
rxn01143_c0: ATP:thymidine 5'-phosphotransferase | ATP + Thymidine → ADP + H+ + dTMP | cytosol | 2.7.1.21 | UBE39949.1 | -
rxn01513_c0: ATP:dTMP phosphotransferase | ATP + H+ + dTMP → ADP + dTDP | cytosol | 2.7.4.12, 2.7.4.13, 2.7.4.9 | - | -
rxn01799_c0: deoxyuridine:orthophosphate 2-deoxy-D-ribosyltransferase | Phosphate + Deoxyuridine ⇌ Uracil + deoxyribose-1-phosphate | cytosol | 2.4.2.1, 2.4.2.23, 2.4.2.3 | UBE42363.1 or UBE42498.1 | -
rxn00711_c0: UMP:diphosphate phospho-alpha-D-ribosyltransferase | Uracil + PRPP → PPi + H+ + UMP | cytosol | 2.4.2.9 | UBE40172.1 | -
rxn00367_c0: CTP diphosphohydrolase (diphosphate-forming) | H2O + CTP → PPi + CMP + 2 H+ | cytosol | 3.6.1.-, 3.6.1.65, 3.6.1.8 | UBE41098.1 | -
rxn01465_c0: (S)-Dihydroorotate amidohydrolase | S-Dihydroorotate + H2O ⇌ N-Carbamoyl-L-aspartate + H+ | cytosol | 3.5.2.3 | UBE41323.1 | -
rxn02762_c0: 2',3'-Cyclic CMP 3'-nucleotidohydrolase | 2',3'-Cyclic CMP + H2O → 3'-CMP + H+ | cytosol | 3.1.4.16 | UBE41425.1 | -
rxn00363_c0: Cytidine-5'-monophosphate phosphohydrolase | H2O + CMP → Phosphate + Cytidine | cytosol | 3.1.3.5, 3.1.3.91 | UBE42802.1 or UBE41425.1 or UBE40618.1 or UBE40617.1 | -
rxn00369_c0: GTP:cytidine 5'-phosphotransferase | GTP + Cytidine → GDP + CMP + H+ | cytosol | 2.7.1.-, 2.7.1.48 | UBE41277.1 | -
rxn00365_c0: ATP:cytidine 5'-phosphotransferase | ATP + Cytidine → ADP + CMP + H+ | cytosol | 2.7.1.-, 2.7.1.213, 2.7.1.48 | UBE41277.1 | -
rxn00368_c0: UTP:cytidine 5'-phosphotransferase | UTP + Cytidine → UDP + CMP + H+ | cytosol | 2.7.1.48 | UBE41277.1 | -
rxn01368_c0: Cytidine aminohydrolase | H2O + H+ + Cytidine → NH3 + Uridine | cytosol | 3.5.4.5 | UBE42024.1 | -
rxn02522_c0: 2',3'-Cyclic UMP 3'-nucleotidohydrolase | 2',3'-Cyclic UMP + H2O → 3'-UMP + H+ | cytosol | 3.1.4.16 | UBE41425.1 | -
rxn00414_c0: hydrogen-carbonate:L-glutamine amido-ligase (ADP-forming, carbamate-phosphorylating) | H2O + 2 ATP + L-Glutamine + H2CO3 → 2 ADP + Phosphate + L-Glutamate + 2 H+ + Carbamoylphosphate | cytosol | 6.3.5.5 | (UBE41952.1 or UBE40854.1) and UBE41953.1 | -
rxn01018_c0: Carbamoyl-phosphate:L-aspartate carbamoyltransferase | L-Aspartate + Carbamoylphosphate → Phosphate + H+ + N-Carbamoyl-L-aspartate | cytosol | 2.1.3.2 | UBE41712.1 or UBE41711.1 | -
rxn01361_c0: (S)-dihydroorotate:NAD+ oxidoreductase | NAD + S-Dihydroorotate ⇌ NADH + H+ + Orotate | cytosol | 1.3.1.14, 1.3.3.2 | UBE41882.1 or UBE41881.1 | -
rxn01362_c0: Orotidine-5'-phosphate:diphosphate phospho-alpha-D-ribosyl-transferase | Orotate + PRPP → PPi + H+ + Orotidylic acid | cytosol | 2.4.2.10 | UBE40572.1 | -
rxn00710_c0: orotidine-5'-phosphate carboxy-lyase (UMP-forming) | Orotidylic acid + H+ → UMP + CO2 | cytosol | 4.1.1.23 | UBE40989.1 | -
rxn00117_c0: ATP:UDP phosphotransferase | ATP + UDP → ADP + UTP | cytosol | 2.7.4.6 | - | -
rxn00463_c0: Uridine triphosphate pyrophosphohydrolase | H2O + UTP → PPi + 2 H+ + UMP | cytosol | 3.6.1.19, 3.6.1.8 | UBE41098.1 | -
rxn00412_c0: UTP:L-glutamine amido-ligase (ADP-forming) | H2O + ATP + L-Glutamine + UTP → ADP + Phosphate + L-Glutamate + CTP + 2 H+ | cytosol | 6.3.4.2 | UBE41683.1 | -
rxn00410_c0: UTP:ammonia ligase(ADP-forming) | ATP + NH3 + UTP → ADP + Phosphate + CTP + 2 H+ | cytosol | 6.3.4.2 | UBE41683.1 | -
rxn01218_c0: 2'-Deoxycytidine 5'-monophosphate phosphohydrolase | H2O + dCMP → Deoxycytidine + Phosphate | cytosol | 3.1.3.-, 3.1.3.5 | UBE41425.1 or UBE40618.1 or UBE40617.1 or UBE42802.1 | -
rxn01800_c0: Deoxycytidine aminohydrolase | H2O + H+ + Deoxycytidine → NH3 + Deoxyuridine | cytosol | 3.5.4.14, 3.5.4.5 | UBE42024.1 | -
rxn01220_c0: ATP:deoxycitidine 5'-phosphotransferase | ATP + Deoxycytidine → ADP + H+ + dCMP | cytosol | 2.7.1.145, 2.7.1.74 | - | -
rxn01217_c0: dCMP aminohydrolase | H2O + H+ + dCMP → dUMP + NH3 | cytosol | 3.5.4.12 | UBE41026.1 | -